# Bacterial chemotaxis - Azotobacter vinelandii CA
KEGG pathway avl02030
Organism: Azotobacter vinelandii CA (Prokaryotes > Bacteria > other Gammaproteobacteria > Azotobacter)
The steps and any description are KEGG's general ones. This genome's genes are matched to them by orthology.
Class: Cellular Processes > Cell motility

Chemotaxis is the process by which cells sense chemical gradients in their environment and then move towards more favorable conditions. In chemotaxis, events at the receptors control autophosphorylation of the CheA histidine kinase, and the phosphohistidine is the substrate for the response regulator CheY, which catalyzes the transfer of the phosphoryl group to a conserved aspartate. The resulting CheY-P can interact with the switch mechanism in the motor. This interaction causes a change in behavior, such as in direction or speed of rotation of flagella.

## Interactions and regulation (reference wiring, genes placed by orthology)
* cheA activates cheY and cheB by phosphorylation.
* cheB activates and inhibits AvCA_24360 [mcp] group (AvCA_24360 [mcp], AvCA_27960 [tsr], AvCA_27970 [tsr], AvCA_51670 [tsr]) and AvCA_24380 [aer] by demethylation.
* AvCA_24380 [aer] activates the complex of cheW + cheA.
* AvCA_24360 [mcp] group activates the complex of cheW + cheA.
* cheY acts indirectly on the complex of fliN + fliM.
* The complex of fliN + fliM acts indirectly on the complex of motA/motC + motB/motD.
* cheR activates and inhibits AvCA_24360 [mcp] group and AvCA_24380 [aer] by methylation.
* cheZ inhibits cheY by dephosphorylation.
* fliN inhibits cheY by dephosphorylation.
* D-Ribose activates AvCA_04030 [rbsB] group (AvCA_04030 [rbsB], AvCA_37920 [rbsB], AvCA_43620 [rbsB], AvCA_43630 [rbsB], AvCA_49230 [rbsB], AvCA_51630 [rbsB]).
* Dipeptide activates AvCA_12520 [dppA]/AvCA_48060 [dppA].
* Serine activates AvCA_27960 [tsr]/AvCA_27970 [tsr]/AvCA_51670 [tsr].
* AvCA_27960 [tsr]/AvCA_27970 [tsr]/AvCA_51670 [tsr] activates the complex of cheW + cheA.

## Genes
* AvCA_24360: chemotaxis sensory transducer [K03406]
* AvCA_27960: methyl accepting chemotaxis sensory transducer [K05874]
* AvCA_27970: chemotaxis sensory transducer [K05874]
* AvCA_51670: methyl accepting chemotaxis sensory transducer [K05874]
* AvCA_24380: aerotaxis receptor Aer [K03776]
* AvCA_04030: periplasmic sugar binding protein [K10439]
* AvCA_37920: periplasmic sugar-binding protein [K10439]
* AvCA_43620: ribose ABC transporter [K10439]
* AvCA_43630: periplasmic sugar binding protein [K10439]
* AvCA_49230: Periplasmic binding protein/LacI transcriptional regulator [K10439]
* AvCA_51630: periplasmic sugar-binding protein [K10439]
* AvCA_12520: dipeptide ABC transporter, periplasmic substrate-binding component [K12368]
* AvCA_48060: extracellular solute-binding protein [K12368]
* cheA (AvCA_24340): Chemotaxis sensory histidine protein kinase; CheA [K03407; EC 2.7.13.3]
* cheW (AvCA_24350): Chemotaxis protein [K03408]
* cheY (AvCA_27950): Response regulator CheY [K03413]
* cheZ (AvCA_27940): chemotaxis regulator CheZ [K03414]
* cheB (AvCA_27980): chemotaxis response regulator; CheB [K03412; EC 3.1.1.61, 3.5.1.44]
* cheR (AvCA_24390): protein-glutamate O-methyltransferase. chemotaxis protein [K00575; EC 2.1.1.80]
* fliM (AvCA_24160): flagellar motor switch protein [K02416]
* fliN (AvCA_24150): Flagellar motor switch protein [K02417]
* motA (AvCA_24320): flagellar motor protein [K02556]
* motC (AvCA_27650): flagellar motor protein [K02556]
* motB (AvCA_24330): Flagellar motor protein [K02557]
* motD (AvCA_27640): Flagellar motor protein [K02557]
